Cardiolipin Biosynthesis CL(18:2(9Z,12Z)/22:5(4Z,7Z,10Z,13Z,16Z)/22:5(7Z,10Z,13Z,16Z,19Z)/18:1(11Z)) (SMP0094969, PW095990)

Organism: Rattus norvegicus
Category: Metabolic

Description
Cardiolipin (CL) is an important component of the inner mitochondrial membrane where it constitutes about 20% of the total lipid composition. It is essential for the optimal function of numerous enzymes that are involved in mitochondrial energy metabolism (Wikipedia). Cardiolipin biosynthesis occurs mainly in the mitochondria, but there also exists an alternative synthesis route for CDP-diacylglycerol that takes place in the endoplasmic reticulum. This second route may supplement this pathway. All membrane-localized enzymes are coloured dark green in the image. First, dihydroxyacetone phosphate (or glycerone phosphate) from glycolysis is used by the cytosolic enzyme glycerol-3-phosphate dehydrogenase [NAD(+)] to synthesize sn-glycerol 3-phosphate. Second, the mitochondrial outer membrane enzyme glycerol-3-phosphate acyltransferase esterifies an acyl-group to the sn-1 position of sn-glycerol 3-phosphate to form 1-acyl-sn-glycerol 3-phosphate (lysophosphatidic acid or LPA). Third, the enzyme 1-acyl-sn-glycerol-3-phosphate acyltransferase converts LPA into phosphatidic acid (PA or 1,2-diacyl-sn-glycerol 3-phosphate) by esterifying an acyl-group to the sn-2 position of the glycerol backbone. PA is then transferred to the inner mitochondrial membrane to continue cardiolipin synthesis. Fourth, magnesium-dependent phosphatidate cytidylyltransferase catalyzes the conversion of PA into CDP-diacylglycerol. Fifth, CDP-diacylglycerol--glycerol-3-phosphate 3-phosphatidyltransferase synthesizes phosphatidylglycerophosphate (PGP). Sixth, phosphatidylglycerophosphatase and protein-tyrosine phosphatase dephosphorylates PGP to form phosphatidylglycerol (PG). Last, cardiolipin synthase catalyzes the synthesis of cardiolipin by transferring a phosphatidyl group from a second CDP-diacylglycerol to PG. It requires a divalent metal cation cofactor.

Reactions and transport
1. NADH + Dihydroxyacetone phosphate + Hydrogen Ion => NAD + Glycerol 3-phosphate; enzyme: Glycerol-3-phosphate dehydrogenase [NAD(+)], cytoplasmic (Gpd1l)
2. Linoleoyl-CoA + Glycerol 3-phosphate => Coenzyme A + LPA(18:2(9Z,12Z)/0:0); enzyme: Glycerol-3-phosphate acyltransferase 2, mitochondrial (Gpat2)
3. Osbondoyl-CoA + LPA(18:2(9Z,12Z)/0:0) => Coenzyme A + PA(18:2(9Z,12Z)/22:5(4Z,7Z,10Z,13Z,16Z)); enzyme: 1-acylglycerol-3-phosphate O-acyltransferase 1
4. Transport: PA(18:2(9Z,12Z)/22:5(4Z,7Z,10Z,13Z,16Z)) [Mitochondrial Outer Membrane] => PA(18:2(9Z,12Z)/22:5(4Z,7Z,10Z,13Z,16Z)) [Mitochondrial Inner Membrane]
5. PA(18:2(9Z,12Z)/22:5(4Z,7Z,10Z,13Z,16Z)) + Cytidine triphosphate => CDP-DG(18:2(9Z,12Z)/22:5(4Z,7Z,10Z,13Z,16Z)) + Pyrophosphate; enzyme: Phosphatidate cytidylyltransferase (Cds2); EC 2.7.7.41
6. CDP-DG(18:2(9Z,12Z)/22:5(4Z,7Z,10Z,13Z,16Z)) + Glycerol 3-phosphate => Cytidine monophosphate + PGP(18:2(9Z,12Z)/22:5(4Z,7Z,10Z,13Z,16Z)); enzyme: CDP-diacylglycerol--glycerol-3-phosphate 3-phosphatidyltransferase (Pgs1); EC 2.7.8.5
7. Water + PGP(18:2(9Z,12Z)/22:5(4Z,7Z,10Z,13Z,16Z)) => PG(18:2(9Z,12Z)/22:5(4Z,7Z,10Z,13Z,16Z)) + Phosphate; enzyme: Phosphatidylglycerophosphatase and protein-tyrosine phosphatase 1 (Ptpmt1)
8. CDP-DG(22:5(7Z,10Z,13Z,16Z,19Z)/18:1(11Z)) + PG(18:2(9Z,12Z)/22:5(4Z,7Z,10Z,13Z,16Z)) => Cytidine monophosphate + CL(18:2(9Z,12Z)/22:5(4Z,7Z,10Z,13Z,16Z)/22:5(7Z,10Z,13Z,16Z,19Z)/18:1(11Z)); enzyme: Cardiolipin synthase (CMP-forming) (Crls1)

Linked pathways
Glycolysis via Dihydroxyacetone phosphate

Proteins
Phosphatidate cytidylyltransferase (Cds2, G3V8W2); Phosphatidylglycerophosphatase and protein-tyrosine phosphatase 1 (Ptpmt1, G3V7B6); CDP-diacylglycerol--glycerol-3-phosphate 3-phosphatidyltransferase (Pgs1, D4A5W8); Cardiolipin synthase (CMP-forming) (Crls1, Q5U2V5); Glycerol-3-phosphate dehydrogenase [NAD(+)] (Gpd1l, D3ZAP9); Glycerol-3-phosphate acyltransferase 2, mitochondrial (Gpat2, D3ZI76); 1-acylglycerol-3-phosphate O-acyltransferase 1

Metabolites
CDP-DG(18:2(9Z,12Z)/22:5(4Z,7Z,10Z,13Z,16Z)); CDP-DG(22:5(7Z,10Z,13Z,16Z,19Z)/18:1(11Z)); CL(18:2(9Z,12Z)/22:5(4Z,7Z,10Z,13Z,16Z)/22:5(7Z,10Z,13Z,16Z,19Z)/18:1(11Z)); Coenzyme A; Cytidine monophosphate; Cytidine triphosphate; Dihydroxyacetone phosphate; Glycerol 3-phosphate; Hydrogen Ion; LPA(18:2(9Z,12Z)/0:0); Linoleoyl-CoA; NAD; NADH; Osbondoyl-CoA; PA(18:2(9Z,12Z)/22:5(4Z,7Z,10Z,13Z,16Z)); PG(18:2(9Z,12Z)/22:5(4Z,7Z,10Z,13Z,16Z)); PGP(18:2(9Z,12Z)/22:5(4Z,7Z,10Z,13Z,16Z)); Phosphate; Pyrophosphate; Water